One subsystem of SRR9219980.asm1 (Gibbons-Lab/2021_microbiome_course_data), a genome-scale metabolic model of an organism or community that the file does not name: 146 reactions and 192 genes.
The model file names no subsystems; reactions are grouped by the subsystem or pathway that their identifiers have in BiGG, VMH, KEGG or MetaCyc, so a group may be only a fragment of its pathway.

1. S-Propane-1,2-diol facilitated transport
   (S)-Propane-1,2-diol [extracellular space] ⇌ (S)-Propane-1,2-diol [cytosol]
   Genes: k141_105_24

2. Lacaldehyde reductase (S-propane-1,2-diol forming), EC 1.1.1.77
   H+ + L-Lactaldehyde + Nicotinamide adenine dinucleotide - reduced ⇌ (S)-Propane-1,2-diol + Nicotinamide adenine dinucleotide  (cytosol)
   Genes: k141_127_11 or k141_166_4 or k141_187_38 or k141_214_12 or k141_226_20

3. 1,3-propanediol dehydrogenase
   3-Hydroxypropanal + H+ + Nicotinamide adenine dinucleotide phosphate - reduced ⇌ 1,3-Propanediol + Nicotinamide adenine dinucleotide phosphate  (cytosol)
   Genes: k141_239_33

4. 2-dehydro-D-gluconate reductase (NADH)
   2-Dehydro-D-gluconate + H+ + Nicotinamide adenine dinucleotide - reduced → D-Gluconate + Nicotinamide adenine dinucleotide  (cytosol)
   Genes: k141_209_99

5. 5-keto-D-gluconate 5-reductase
   D-Gluconate + Nicotinamide adenine dinucleotide ⇌ 5-Dehydro-D-gluconate + H+ + Nicotinamide adenine dinucleotide - reduced  (cytosol)
   Genes: k141_143_2 or k141_233_14

6. 5-dehydro-D-gluconate reductase, EC 1.1.1.69
   5-Dehydro-D-gluconate + H+ + Nicotinamide adenine dinucleotide phosphate - reduced → D-Gluconate + Nicotinamide adenine dinucleotide phosphate  (cytosol)
   Genes: k141_143_2

7. Gluconokinase, EC 2.7.1.12
   ATP + D-Gluconate → 6-Phospho-D-gluconate + ADP + H+  (cytosol)
   Genes: k141_240_3 or k141_86_138

8. Phosphogluconate phosphatase
   6-Phospho-D-gluconate + H2O → D-Gluconate + Phosphate  (cytosol)
   Genes: k141_175_12 or k141_40_53

9. L-idonate 5-dehydrogenase, EC 1.1.1.264, 1.1.1.366
   5-Dehydro-D-gluconate + H+ + Nicotinamide adenine dinucleotide - reduced ⇌ L-Idonate + Nicotinamide adenine dinucleotide  (cytosol)

10. 2-dehydro-D-gluconate reductase (NADPH), EC 1.1.1.215
   2-Dehydro-D-gluconate + H+ + Nicotinamide adenine dinucleotide phosphate - reduced → D-Gluconate + Nicotinamide adenine dinucleotide phosphate  (cytosol)
   Genes: k141_209_99

11. Arbutin 6-phosphate glucohydrolase, EC 3.2.1.86
   Arbutin 6-phosphate + H2O → D-Glucose 6-phosphate + Hydroquinone  (cytosol)
   Genes: k141_137_12 or k141_13_4 or k141_177_8 or k141_204_38 or (k141_13_4 and k141_177_8)

12. Fructoselysine phosphate deglycase
   Fructoselysine Phosphate + H2O ⇌ D-Glucose 6-phosphate + L-Lysine  (cytosol)
   Genes: k141_215_82

13. Phosphoglucomutase, EC 5.4.2.2, 5.4.2.5, 5.4.2.8
   D-Glucose 1-phosphate ⇌ D-Glucose 6-phosphate  (cytosol)
   Genes: k141_108_23 or k141_175_12 or k141_241_16 or k141_246_46 or k141_60_20 or k141_93_42

14. Acetyl-CoA:acetoacetyl-CoA transferase, EC 2.8.3.8, 2.8.3.9
   Acetoacetate + Acetyl-CoA → Acetoacetyl-CoA + Acetate  (cytosol)
   Genes: k141_208_11 or (k141_225_40 and k141_225_41)

15. N-acetylmuramate 6-phosphate hydrolase, EC 4.2.1.126
   N-acetylmuramate 6-phosphate + H2O → N-Acetyl-D-glucosamine 6-phosphate + D-Lactate  (cytosol)
   Genes: k141_4_35

16. N-acetylglucosamine-6-phosphate deacetylase, EC 3.5.1.25
   N-Acetyl-D-glucosamine 6-phosphate + H2O → Acetate + D-Glucosamine 6-phosphate  (cytosol)
   Genes: k141_215_74

17. Glucosamine-6-phosphate deaminase, EC 3.5.99.6
   D-Glucosamine 6-phosphate + H2O → D-Fructose 6-phosphate + Ammonium  (cytosol)
   Genes: k141_215_76

18. D-fructose 6-phosphate phosphatase
   D-Fructose 6-phosphate + H2O → D-Fructose + Phosphate  (cytosol)
   Genes: k141_121_2 or k141_172_47 or k141_175_12 or k141_33_23 or k141_54_15 or k141_84_11

19. Hexokinase (D-fructose:ATP), EC 2.7.1.1, 2.7.1.4
   ATP + D-Fructose → ADP + D-Fructose 6-phosphate + H+  (cytosol)
   Genes: k141_124_8 or k141_158_42 or k141_187_15 or k141_209_34 or k141_226_28

20. Mannitol-1-phosphate 5-dehydrogenase, EC 1.1.1.17
   D-Mannitol 1-phosphate + Nicotinamide adenine dinucleotide ⇌ D-Fructose 6-phosphate + H+ + Nicotinamide adenine dinucleotide - reduced  (cytosol)
   Genes: k141_93_17

21. Mannose-6-phosphate isomerase, EC 5.3.1.8
   D-Mannose 6-phosphate ⇌ D-Fructose 6-phosphate  (cytosol)
   Genes: k141_108_36 or k141_203_22 or k141_36_14 or k141_38_10 or k141_96_23

22. Sorbitol-6-phosphate dehydrogenase, EC 1.1.1.140
   Nicotinamide adenine dinucleotide + D-Sorbitol 6-phosphate ⇌ D-Fructose 6-phosphate + H+ + Nicotinamide adenine dinucleotide - reduced  (cytosol)
   Genes: k141_35_17

23. Xylose isomerase, EC 5.3.1.5
   D-Glucose ⇌ D-Fructose  (cytosol)
   Genes: k141_240_4

24. N-acetylmannosamine 6-phosphate epimerase, EC 5.1.3.9
   N-Acetyl-D-mannosamine 6-phosphate ⇌ N-Acetyl-D-glucosamine 6-phosphate  (cytosol)

25. Alcohol dehydrogenase (butanol), EC 1.1.1.-
   Butanol + Nicotinamide adenine dinucleotide ⇌ Butanal + H+ + Nicotinamide adenine dinucleotide - reduced  (cytosol)
   Genes: k141_203_11 or k141_226_20

26. Aldehyde dehydrogenase (butanal, NAD)
   Butanal + H2O + Nicotinamide adenine dinucleotide → Butyrate (n-C4:0) + 2 H+ + Nicotinamide adenine dinucleotide - reduced  (cytosol)
   Genes: k141_166_4 or k141_228_64 or k141_33_98

27. Acetyl-CoA:butyrate-CoA transferase, EC 2.8.3.8
   Acetyl-CoA + Butyrate (n-C4:0) → Acetate + Butanoyl-CoA  (cytosol)
   Genes: k141_225_40 or (k141_225_40 and k141_225_41)

28. Aldehyde dehydrogenase (phenylacetaldehyde, NAD), EC 1.2.1.39, 1.2.1.5
   H2O + Nicotinamide adenine dinucleotide + Phenylacetaldehyde ⇌ 2 H+ + Nicotinamide adenine dinucleotide - reduced + Phenylacetic acid  (cytosol)
   Genes: k141_137_41 or k141_166_4 or k141_228_64

29. Aldehyde dehydrogenase (propanal, NADP)
   H2O + Nicotinamide adenine dinucleotide phosphate + Propanal → 2 H+ + Nicotinamide adenine dinucleotide phosphate - reduced + Propionate (n-C3:0)  (cytosol)
   Genes: k141_137_41 or k141_239_33

30. Propionate kinase, EC 2.7.2.15
   ADP + Propanoyl phosphate ⇌ ATP + Propionate (n-C3:0)  (cytosol)
   Genes: k141_196_46

31. Allantoate amidohydrolase, EC 3.5.3.9
   Allantoate + 2 H2O + 2 H+ → CO2 + 2 Ammonium + (-)-Ureidoglycolate  (cytosol)
   Genes: k141_4_8

32. Altronate hydrolase, EC 4.2.1.7
   D-Altronate → 2-Dehydro-3-deoxy-D-gluconate + H2O  (cytosol)
   Genes: k141_4_114

33. 2-dehydro-3-deoxygluconokinase, EC 2.7.1.178, 2.7.1.45
   2-Dehydro-3-deoxy-D-gluconate + ATP → 2-Dehydro-3-deoxy-D-gluconate 6-phosphate + ADP + H+  (cytosol)
   Genes: k141_244_4

34. N-acetyl-D-mannosamine kinase, EC 2.7.1.60
   N-Acetyl-D-mannosamine + ATP → N-Acetyl-D-mannosamine 6-phosphate + ADP + H+  (cytosol)
   Genes: k141_175_6 or k141_215_71 or k141_215_90 or k141_226_79

35. L-arabinose isomerase, EC 5.3.1.4, 5.3.1.5
   L-Arabinose ⇌ L-Ribulose  (cytosol)
   Genes: k141_229_10

36. L-ribulokinase (L-ribulose), EC 2.7.1.16
   ATP + L-Ribulose → ADP + H+ + L-Ribulose 5-phosphate  (cytosol)
   Genes: k141_106_2 or k141_86_138

37. L-ribulose-phosphate 4-epimerase, EC 5.1.3.4
   L-Ribulose 5-phosphate ⇌ D-Xylulose 5-phosphate  (cytosol)
   Genes: k141_196_34 or k141_229_12

38. L-ascorbate 6-phosphate lactonase, EC 3.1.1.-
   L-ascorbate-6-phosphate + H2O → 3-keto-L-gulonate-6-phosphate + H+  (cytosol)

39. 3-keto-L-gulonate 6-phosphate decarboxylase, EC 4.1.1.85
   3-keto-L-gulonate-6-phosphate + H+ → CO2 + L-Xylulose 5-phosphate  (cytosol)

40. L-xylulose 5-phosphate 3-epimerase, EC 5.-.-.-, 5.1.3.22
   L-Xylulose 5-phosphate → L-Ribulose 5-phosphate  (cytosol)

41. 6-phospho-beta-glucosidase
   6-Phospho-beta-D-glucosyl-(1,4)-D-glucose + H2O → D-Glucose 6-phosphate + D-Glucose  (cytosol)
   Genes: k141_137_12 or k141_13_4 or k141_177_8 or k141_204_38 or k141_215_2 or k141_225_51

42. 3,5-cyclic-nucleotide phosphodiesterase
   Cyclic diguanosine monophosphate + H2O → 5-Phosphoguanylyl(3->5)guanosine + H+  (cytosol)
   Genes: k141_164_24 or k141_164_66 or k141_174_4 or k141_175_91 or k141_246_19 or k141_37_6 or k141_37_7 or k141_54_68 or k141_81_16 or k141_84_39 or k141_96_5 or k141_99_63

43. 2,3-diaminopropionate amonnia lyase, EC 4.3.1.15
   2,3-diaminopropionate + H2O + H+ → 2 Ammonium + Pyruvate  (cytosol)
   Genes: k141_249_55 or k141_29_29

44. 2-dehydro-3-deoxy-D-arabinonate Aldolase
   2-dehydro-3-deoxy-D-arabinonate ⇌ Glycolaldehyde + Pyruvate  (cytosol)
   Genes: k141_177_104

45. 2-dehydro-3-deoxy-6-phosphogalactonate aldolase, EC 4.1.2.21, 4.1.2.55
   2-Dehydro-3-deoxy-D-galactonate 6-phosphate ⇌ Glyceraldehyde 3-phosphate + Pyruvate  (cytosol)
   Genes: k141_187_25

46. Glyceraldehyde-3-phosphate phosphatase
   Glyceraldehyde 3-phosphate + H2O → D-Glyceraldehyde + Phosphate  (cytosol)
   Genes: k141_60_20

47. Alcohol dehydrogenase (glycerol), EC 1.1.1.21, 1.1.1.72
   D-Glyceraldehyde + H+ + Nicotinamide adenine dinucleotide - reduced ⇌ Glycerol + Nicotinamide adenine dinucleotide  (cytosol)
   Genes: k141_137_41 or k141_187_11 or k141_203_11 or k141_226_20 or k141_33_98 or (k141_109_2 and k141_228_61)

48. Glycerol dehydrogenase, EC 1.1.1.6
   Glycerol + Nicotinamide adenine dinucleotide → Dihydroxyacetone + H+ + Nicotinamide adenine dinucleotide - reduced  (cytosol)
   Genes: k141_54_50

49. Dihydroxyacetone phosphotransferase, EC 2.7.1.121
   Dihydroxyacetone + Phosphoenolpyruvate → Dihydroxyacetone phosphate + Pyruvate  (cytosol)
   Genes: (k141_226_12 and k141_258_98) or (k141_226_12 and k141_258_98 and k141_93_56) or (k141_154_14 and k141_226_14 and k141_258_100 and k141_258_99 and k141_93_56)

50. Alkaline phosphatase, EC 3.1.3.1, 3.1.3.2
   Dihydroxyacetone phosphate + H2O → Dihydroxyacetone + Phosphate  (cytosol)
   Genes: k141_175_12

51. L-fuculose 1-phosphate aldolase, EC 4.1.2.17
   L-Fuculose 1-phosphate ⇌ Dihydroxyacetone phosphate + L-Lactaldehyde  (cytosol)
   Genes: k141_189_33 or k141_229_12

52. Glycerol-3-phosphate dehydrogenase (NADP), EC 1.1.1.94
   Glycerol 3-phosphate + Nicotinamide adenine dinucleotide phosphate ⇌ Dihydroxyacetone phosphate + H+ + Nicotinamide adenine dinucleotide phosphate - reduced  (cytosol)
   Genes: k141_196_17

53. Tagatose-bisphosphate aldolase, EC 4.1.2.40
   D-Tagatose 1,6-biphosphate ⇌ Dihydroxyacetone phosphate + Glyceraldehyde 3-phosphate  (cytosol)
   Genes: k141_86_130 or (k141_86_130 and k141_87_26)

54. Lactaldehyde dehydrogenase, EC 1.2.1.22
   H2O + L-Lactaldehyde + Nicotinamide adenine dinucleotide → 2 H+ + L-Lactate + Nicotinamide adenine dinucleotide - reduced  (cytosol)
   Genes: k141_137_41 or k141_166_4 or k141_187_23 or k141_228_64 or k141_33_98

55. Methylisocitrate lyase, EC 4.1.3.30
   Methylisocitrate ⇌ Pyruvate + Succinate  (cytosol)
   Genes: k141_133_3

56. 3-oxoacid CoA-transferase (Succinyl-CoA: 3-methylbutanoate)
   3-Methylbutanoic acid + Succinyl-CoA ⇌ Isovaleryl-CoA + Succinate  (cytosol)
   Genes: k141_258_57

57. 3-Methylbutanoyl-CoA:(acceptor) 2,3-oxidoreductase, EC 1.3.8.4, 1.3.8.7, 1.3.99.10
   Flavin adenine dinucleotide oxidized + Isovaleryl-CoA ⇌ 3-Methylbut-2-enoyl-CoA + Flavin adenine dinucleotide reduced  (cytosol)
   Genes: k141_203_26

58. Propanoyl-CoA: succinate CoA-transferase, EC 2.8.3.1
   Propanoyl-CoA + Succinate → Propionate (n-C3:0) + Succinyl-CoA  (cytosol)
   Genes: k141_258_57

59. Glycerol kinase, EC 2.7.1.30
   ATP + Glycerol → ADP + Glycerol 3-phosphate + H+  (cytosol)
   Genes: k141_105_22 or k141_86_138

60. Glycerol-3-phosphatase, EC 3.1.3.2, 3.1.3.21
   Glycerol 3-phosphate + H2O → Glycerol + Phosphate  (cytosol)
   Genes: k141_121_2 or k141_226_87 or k141_54_15 or k141_84_11

61. Diacetylchitobiose-6-phosphate hydrolase
   Diacetylchitobiose-6-phosphate + H2O → N-Acetyl-D-glucosamine 6-phosphate + N-Acetyl-D-glucosamine  (cytosol)
   Genes: k141_177_8 or k141_177_9

62. 2,4-dihydroxyhept-2-ene-1,7-dioic acid aldolase, EC 4.1.2.52
   2,4-Dihydroxyhept-2-enedioate → Pyruvate + Succinic semialdehyde  (cytosol)

63. 2,5-diketo-D-gluconate reductase
   2,5-diketo-D-gluconate + H+ + Nicotinamide adenine dinucleotide phosphate - reduced → 2-Dehydro-L-gulonate + Nicotinamide adenine dinucleotide phosphate  (cytosol)
   Genes: k141_208_8 or k141_212_14 or k141_86_136

64. 2-Dehydro-L-gulonate reductase to gluconate (NADH)
   2-Dehydro-L-gulonate + H+ + Nicotinamide adenine dinucleotide - reduced → D-Gluconate + Nicotinamide adenine dinucleotide  (cytosol)
   Genes: k141_103_61 or k141_209_99

65. 2-Dehydro-L-gulonate reductase to gluconate (NADPH)
   2-Dehydro-L-gulonate + H+ + Nicotinamide adenine dinucleotide phosphate - reduced → D-Gluconate + Nicotinamide adenine dinucleotide phosphate  (cytosol)
   Genes: k141_103_61 or k141_209_99

66. 2-dehydro-L-gulonate reductase (NADH)
   2-Dehydro-L-gulonate + H+ + Nicotinamide adenine dinucleotide - reduced → L-Idonate + Nicotinamide adenine dinucleotide  (cytosol)
   Genes: k141_103_61 or k141_209_99

67. 2-dehydro-L-gulonate reductase (NADPH)
   2-Dehydro-L-gulonate + H+ + Nicotinamide adenine dinucleotide phosphate - reduced → L-Idonate + Nicotinamide adenine dinucleotide phosphate  (cytosol)
   Genes: k141_103_61 or k141_209_99

68. 2,5-diketo-D-gluconate reductase (NADH)
   2,5-diketo-D-gluconate + H+ + Nicotinamide adenine dinucleotide - reduced → 5-Dehydro-D-gluconate + Nicotinamide adenine dinucleotide  (cytosol)
   Genes: k141_103_61 or k141_209_99

69. 2,5-diketo-D-gluconate reductase (NADPH), EC 1.1.1.215
   2,5-diketo-D-gluconate + H+ + Nicotinamide adenine dinucleotide phosphate - reduced → 5-Dehydro-D-gluconate + Nicotinamide adenine dinucleotide phosphate  (cytosol)
   Genes: k141_103_61 or k141_209_99

70. Deoxyribokinase, EC 2.7.1.15
   ATP + Deoxyribose → 2-Deoxy-D-ribose 5-phosphate + ADP + H+  (cytosol)
   Genes: k141_177_50 or k141_226_28

71. Deoxyribose-phosphate aldolase, EC 4.1.2.4
   2-Deoxy-D-ribose 5-phosphate → Acetaldehyde + Glyceraldehyde 3-phosphate  (cytosol)
   Genes: k141_177_119 or k141_67_47

72. Aldehyde dehydrogenase (acetaldehyde, NAD), EC 1.2.1.3, 1.2.1.5
   Acetaldehyde + H2O + Nicotinamide adenine dinucleotide → Acetate + 2 H+ + Nicotinamide adenine dinucleotide - reduced  (cytosol)
   Genes: k141_137_39 or k141_137_41 or k141_166_4 or k141_228_64 or k141_33_98

73. Aldehyde dehydrogenase (acetaldehyde, NADP), EC 1.2.1.-, 1.2.1.4, 1.2.1.5
   Acetaldehyde + H2O + Nicotinamide adenine dinucleotide phosphate → Acetate + 2 H+ + Nicotinamide adenine dinucleotide phosphate - reduced  (cytosol)
   Genes: k141_104_23 or k141_137_41 or k141_158_34 or k141_166_4 or k141_228_64 or k141_239_33 or k141_33_98

74. Phosphopentomutase 2 (deoxyribose), EC 5.4.2.7
   2-Deoxy-D-ribose 1-phosphate ⇌ 2-Deoxy-D-ribose 5-phosphate  (cytosol)
   Genes: k141_193_6

75. D(-)-tartrate dehydratase, EC 4.2.1.81
   D-tartrate → H2O + Oxaloacetate  (cytosol)
   Genes: k141_93_63

76. D-xylonate dehydratase
   D-Xylonate ⇌ 2-dehydro-3-deoxy-D-arabinonate + H2O  (cytosol)
   Genes: k141_177_103 or k141_177_69

77. D-fructose 1-phosphate phosphatase
   D-Fructose 1-phosphate + H2O → D-Fructose + Phosphate  (cytosol)
   Genes: k141_121_2 or k141_172_47 or k141_175_12

78. Beta-fructofuranosidase, EC 3.2.1.26
   H2O + Sucrose 6-phosphate → D-Fructose + D-Glucose 6-phosphate  (cytosol)
   Genes: k141_209_33 or k141_226_27

79. Fructose-1-phosphate kinase, EC 2.7.1.56
   ATP + D-Fructose 1-phosphate → ADP + D-Fructose 1,6-bisphosphate + H+  (cytosol)
   Genes: k141_4_110

80. Fructoselysine Kinase
   ATP + Fructoselysine → ADP + Fructoselysine Phosphate + H+  (cytosol)
   Genes: k141_187_15

81. Galactarate dehydratase, EC 4.2.1.42
   D-Galactarate → 5-Dehydro-4-deoxy-D-glucarate + H2O  (cytosol)
   Genes: k141_187_24 or k141_4_114

82. 5-dehydro-4-deoxyglucarate aldolase, EC 4.1.2.20
   5-Dehydro-4-deoxy-D-glucarate → 2-Hydroxy-3-oxopropanoate + Pyruvate  (cytosol)

83. Tartronate semialdehyde reductase, EC 1.1.1.60
   2-Hydroxy-3-oxopropanoate + H+ + Nicotinamide adenine dinucleotide - reduced ⇌ (R)-Glycerate + Nicotinamide adenine dinucleotide  (cytosol)
   Genes: k141_172_83

84. L-galactonate oxidoreductase, EC 1.1.1.
   L-Galactonate + Nicotinamide adenine dinucleotide → H+ + Nicotinamide adenine dinucleotide - reduced + D-Tagaturonate  (cytosol)
   Genes: k141_214_12

85. Glucuronate isomerase (D-galacturonate), EC 5.3.1.12
   D-Galacturonate ⇌ D-Tagaturonate  (cytosol)
   Genes: k141_177_56 or k141_1_28 or k141_60_2

86. Tagaturonate reductase, EC 1.1.1.58
   D-Altronate + Nicotinamide adenine dinucleotide ⇌ H+ + Nicotinamide adenine dinucleotide - reduced + D-Tagaturonate  (cytosol)
   Genes: k141_60_1 or k141_98_4

87. Galactonate dehydratase, EC 4.2.1.140, 4.2.1.6
   D-Galactonate → 2-Dehydro-3-deoxy-D-galactonate + H2O  (cytosol)
   Genes: k141_175_56

88. 2-dehydro-3-deoxygalactonokinase, EC 2.7.1.178, 2.7.1.58
   2-Dehydro-3-deoxy-D-galactonate + ATP → 2-Dehydro-3-deoxy-D-galactonate 6-phosphate + ADP + H+  (cytosol)

89. Aldose-1-epimerase, EC 5.1.3.3
   Beta D-Galactose → D-Galactose  (periplasm)
   Genes: k141_229_2

90. A-galactosidase (melibiose), EC 3.2.1.22
   H2O + Melibiose → D-Galactose + D-Glucose  (cytosol)
   Genes: k141_106_48 or k141_174_13 or k141_1_32 or k141_96_17

91. Galactokinase, EC 2.7.1.6
   ATP + D-Galactose ⇌ ADP + Alpha-D-Galactose 1-phosphate + H+  (cytosol)
   Genes: k141_106_31

92. Galactitol-1-phosphate dehydrogenase, EC 1.1.1.251
   Galactitol 1-phosphate + Nicotinamide adenine dinucleotide ⇌ H+ + Nicotinamide adenine dinucleotide - reduced + D-Tagatose 6-phosphate  (cytosol)
   Genes: k141_214_12 or k141_86_137

93. Phosphofructokinase, EC 2.7.1.11, 2.7.1.144, 2.7.1.56
   ATP + D-Tagatose 6-phosphate → ADP + H+ + D-Tagatose 1,6-biphosphate  (cytosol)
   Genes: k141_108_38 or k141_175_49 or k141_4_110 or k141_86_129 or k141_87_26

94. 3-hydroxyadipyl-CoA dehydrogenase (NAD+), EC 1.1.1.157, 1.1.1.35
   (3S)-3-Hydroxyadipyl-CoA + Nicotinamide adenine dinucleotide ⇌ H+ + Nicotinamide adenine dinucleotide - reduced + 3-Oxoadipyl-CoA  (cytosol)
   Genes: k141_35_2

95. Hydroxypyruvate reductase (NADH), EC 1.1.1.26, 1.1.1.29, 1.1.1.81
   H+ + Hydroxypyruvate + Nicotinamide adenine dinucleotide - reduced → (R)-Glycerate + Nicotinamide adenine dinucleotide  (cytosol)
   Genes: k141_103_61 or k141_104_26 or k141_108_54 or k141_127_17 or k141_209_99 or k141_4_6 or k141_69_10

96. Hydroxypyruvate reductase (NADPH), EC 1.1.1.79, 1.1.1.81
   H+ + Hydroxypyruvate + Nicotinamide adenine dinucleotide phosphate - reduced → (R)-Glycerate + Nicotinamide adenine dinucleotide phosphate  (cytosol)
   Genes: k141_103_61 or k141_209_99 or k141_4_6 or k141_69_10

97. Acetyl-CoA:hexanoate-CoA transferase, EC 2.8.3.8
   Acetyl-CoA + Hexanoate (n-C6:0) → Acetate + Hexanoyl-CoA (n-C6:0CoA)  (cytosol)
   Genes: k141_225_40 or (k141_225_40 and k141_225_41)

98. B-galactosidase, EC 3.2.1.108, 3.2.1.23
   H2O + Lactose → D-Galactose + D-Glucose  (cytosol)
   Genes: k141_154_1 or k141_172_4 or k141_209_65

99. B-galactosidase, EC 3.2.1.108, 3.2.1.23
   H2O + Lactose → D-Galactose + D-Glucose  (periplasm)
   Genes: k141_209_65 or k141_84_10

100. Lyxose isomerase, EC 5.3.1.-
   L-Lyxose → L-Xylulose  (cytosol)

101. L-xylulokinase, EC 2.7.1.53
   ATP + L-Xylulose → ADP + H+ + L-Xylulose 5-phosphate  (cytosol)
   Genes: k141_240_3 or k141_86_138

102. Malate decarboxylating oxidoreductase (decarboxylating), EC 1.1.1.83
   D-Malate + Nicotinamide adenine dinucleotide → CO2 + Nicotinamide adenine dinucleotide - reduced + Pyruvate  (cytosol)
   Genes: k141_93_36

103. Mannonate oxidoreductase, EC 1.1.1.57
   D-Mannonate + Nicotinamide adenine dinucleotide ⇌ D-Fructuronate + H+ + Nicotinamide adenine dinucleotide - reduced  (cytosol)
   Genes: k141_177_57 or k141_1_27

104. Glucuronate isomerase (D-glucuronate), EC 5.3.1.12
   D-Glucuronate ⇌ D-Fructuronate  (cytosol)
   Genes: k141_177_56 or k141_1_28 or k141_60_2

105. 2-O-alpha-mannosyl-6-phosphate-D-glycerate hydrolase, EC 3.2.1.170
   H2O + 2(alpha-D-Mannosyl-6-phosphate)-D-glycerate → (R)-Glycerate + D-Mannose 6-phosphate  (cytosol)
   Genes: k141_96_21

106. Mannose 6-phosphate phosphatase
   H2O + D-Mannose 6-phosphate → D-Mannose + Phosphate  (cytosol)
   Genes: k141_121_2 or k141_172_47 or k141_54_15 or k141_60_20 or k141_84_11

107. Hexokinase (D-mannose:ATP), EC 2.7.1.1, 2.7.1.7
   ATP + D-Mannose → ADP + H+ + D-Mannose 6-phosphate  (cytosol)
   Genes: k141_124_8 or k141_215_73

108. Phosphomannomutase, EC 5.4.2.8
   D-Mannose 1-phosphate ⇌ D-Mannose 6-phosphate  (cytosol)
   Genes: k141_108_23 or k141_225_6 or k141_93_42

109. 2-methylcitrate dehydratase, EC 4.2.1.79
   2-Methylcitrate → Cis-2-Methylaconitate + H2O  (cytosol)

110. 2-methylisocitrate dehydratase, EC 4.2.1.99
   Cis-2-Methylaconitate + H2O ⇌ Methylisocitrate  (cytosol)
   Genes: k141_164_61 or k141_93_38

111. 1-O-Methyl-Beta-D-glucuronidase
   H2O + 1-O-methyl-Beta-D-glucuronate → D-Glucuronate + Methanol  (cytosol)
   Genes: k141_172_4

112. Alcohol dehydrogenase (methanol), EC 1.1.1.244
   Methanol + Nicotinamide adenine dinucleotide ⇌ Formaldehyde + H+ + Nicotinamide adenine dinucleotide - reduced  (cytosol)
   Genes: k141_127_11 or k141_187_38 or k141_226_20

113. D-mannonate hydrolyase, EC 4.2.1.8
   D-Mannonate → 2-Dehydro-3-deoxy-D-gluconate + H2O  (cytosol)
   Genes: k141_177_58

114. Maltose trehalose isomerase, EC 5.4.99.16
   Trehalose ⇌ Maltose  (cytosol)
   Genes: k141_176_6 or k141_240_72

115. Amylomaltase (maltotriose), EC 2.4.1.25
   Maltose + Maltotriose → D-Glucose + Maltotetraose  (cytosol)
   Genes: k141_93_29

116. Amylomaltase (maltotetraose), EC 2.4.1.25
   Maltose + Maltotetraose → D-Glucose + Maltopentaose  (cytosol)
   Genes: k141_93_29

117. Amylomaltase (maltopentaose), EC 2.4.1.25
   Maltose + Maltopentaose → D-Glucose + Maltohexaose  (cytosol)
   Genes: k141_93_29

118. Amylomaltase (maltohexaose), EC 2.4.1.25
   Maltose + Maltohexaose → D-Glucose + Maltoheptaose  (cytosol)
   Genes: k141_93_29

119. Maltodextrin glucosidase (maltoheptaose), EC 3.2.1.20
   H2O + Maltoheptaose → D-Glucose + Maltohexaose  (cytosol)
   Genes: k141_174_13 or k141_176_6 or k141_1_32

120. Maltodextrin glucosidase (maltohexaose), EC 3.2.1.20
   H2O + Maltohexaose → D-Glucose + Maltopentaose  (cytosol)
   Genes: k141_174_13 or k141_176_6 or k141_1_32

121. Maltodextrin glucosidase (maltopentaose), EC 3.2.1.20, 3.2.1.74
   H2O + Maltopentaose → D-Glucose + Maltotetraose  (cytosol)
   Genes: k141_174_13 or k141_176_6 or k141_1_32

122. Maltodextrin glucosidase (maltotetraose)
   H2O + Maltotetraose → D-Glucose + Maltotriose  (cytosol)
   Genes: k141_174_13 or k141_176_6 or k141_1_32 or k141_63_3

123. Maltodextrin glucosidase (maltotriose), EC 3.2.1.20
   H2O + Maltotriose → D-Glucose + Maltose  (cytosol)
   Genes: k141_172_179 or k141_174_13 or k141_176_6 or k141_1_32 or k141_63_3

124. Maltodextrin phosphorylase (maltopentaose), EC 2.4.1.1
   Maltopentaose + Phosphate ⇌ D-Glucose 1-phosphate + Maltotetraose  (cytosol)
   Genes: k141_104_27 or k141_63_4

125. Maltodextrin phosphorylase (maltohexaose), EC 2.4.1.1
   Maltohexaose + Phosphate ⇌ D-Glucose 1-phosphate + Maltopentaose  (cytosol)
   Genes: k141_104_27 or k141_63_4

126. Maltodextrin phosphorylase (maltoheptaose), EC 2.4.1.1
   Maltoheptaose + Phosphate ⇌ D-Glucose 1-phosphate + Maltohexaose  (cytosol)
   Genes: k141_104_27 or k141_63_4

127. 2-Oxobutanoate formate lyase, EC 2.3.1.54
   2-Oxobutanoate + Coenzyme A → Formate + Propanoyl-CoA  (cytosol)
   Genes: k141_108_49 or k141_108_51 or k141_226_17 or (k141_108_49 and k141_108_50) or (k141_203_19 and k141_203_20) or (k141_226_17 and k141_226_18) or (k141_108_49 and k141_108_50 and k141_108_51)

128. Phosphate acetyltransferase, EC 2.3.1.222, 2.3.1.8
   Phosphate + Propanoyl-CoA → Coenzyme A + Propanoyl phosphate  (cytosol)
   Genes: k141_177_22 or k141_196_45 or k141_51_32

129. Phosphoglycolate phosphatase, EC 3.1.3.18
   2-Phosphoglycolate + H2O → Glycolate + Phosphate  (cytosol)
   Genes: k141_175_12 or k141_208_1 or k141_226_87 or k141_240_67 or k141_241_16 or k141_31_11

130. Glycolate oxidase
   Glycolate + Ubiquinone-8 → Glyoxylate + Ubiquinol-8  (cytosol)
   Genes: k141_203_18 or k141_51_12

131. Glycolate oxidase
   Glycolate + Menaquinone 8 → Glyoxylate + Menaquinol 8  (cytosol)
   Genes: k141_203_18 or k141_51_12

132. Glycolate oxidase
   2-Demethylmenaquinone 8 + Glycolate → 2-Demethylmenaquinol 8 + Glyoxylate  (cytosol)
   Genes: k141_203_18 or k141_51_12

133. Propane-1,2-diol:NADP+ 1-oxidoreductase, EC 1.1.1
   H+ + D-Lactaldehyde + Nicotinamide adenine dinucleotide phosphate - reduced → (R)-Propane-1,2-diol + Nicotinamide adenine dinucleotide phosphate  (cytosol)
   Genes: k141_110_36 or k141_208_8

134. Phosphopentomutase, EC 5.4.2.2, 5.4.2.7
   Alpha-D-Ribose 1-phosphate ⇌ Alpha-D-Ribose 5-phosphate  (cytosol)
   Genes: k141_108_23 or k141_193_6 or k141_93_42

135. Ribose 5-phosphate phosphatase
   H2O + Alpha-D-Ribose 5-phosphate → Phosphate + D-Ribose  (cytosol)
   Genes: k141_121_2 or k141_172_47 or k141_175_12 or k141_226_87 or k141_54_15 or k141_84_11

136. Ribokinase, EC 2.7.1.15
   ATP + D-Ribose → ADP + H+ + Alpha-D-Ribose 5-phosphate  (cytosol)
   Genes: k141_177_50 or k141_226_28

137. Ribulose-5-Phosphate Phosphatase
   H2O + D-Ribulose 5-phosphate → Phosphate + D-Ribulose  (cytosol)
   Genes: k141_175_12

138. Sucrose hydrolyzing enzyme, EC 2.4.1.10, 2.4.1.4, 2.4.1.9, 3.2.1.10, 3.2.1.20, 3.2.1.26, 3.2.1.48
   H2O + Sucrose → D-Fructose + D-Glucose  (cytosol)
   Genes: k141_124_9 or k141_175_94 or k141_176_6 or k141_209_33 or k141_226_27

139. L(+)-tartrate dehydratase, EC 4.2.1.32
   L-tartrate → H2O + Oxaloacetate  (cytosol)
   Genes: k141_93_62 or k141_93_63

140. Trehalose-6-phosphate hydrolase, EC 3.2.1.122, 3.2.1.93
   H2O + Alpha,alpha'-Trehalose 6-phosphate → D-Glucose 6-phosphate + D-Glucose  (cytosol)
   Genes: k141_176_6 or k141_240_72

141. UDP-N-acetyl-D-glucosamine pyrophosphohydrolase (periplasm), EC 3.6.1.45
   H2O + UDP-N-acetyl-D-glucosamine → N-Acetyl-D-glucosamine 1-phosphate + 2 H+ + UMP  (periplasm)
   Genes: k141_246_36

142. N-acetyl-D-glucosamine 1-phosphatase (periplasm), EC 3.1.3.10
   N-Acetyl-D-glucosamine 1-phosphate + H2O → N-Acetyl-D-glucosamine + Phosphate  (periplasm)

143. UDPglucose 4-epimerase, EC 5.1.3.2
   UDPglucose ⇌ UDPgalactose  (cytosol)
   Genes: k141_106_30 or k141_153_11 or k141_215_16 or k141_51_6

144. Acyl-CoA dehydrogenase (pentanoyl-CoA)
   Flavin adenine dinucleotide oxidized + Pentanoyl-CoA ⇌ Flavin adenine dinucleotide reduced + Pent-2-enoyl-CoA  (cytosol)
   Genes: k141_103_64 or k141_151_18 or k141_203_26 or k141_51_11

145. Xylose isomerase, EC 5.3.1.5
   D-Xylose ⇌ D-Xylulose  (cytosol)
   Genes: k141_240_4

146. Xylulokinase, EC 2.7.1.17
   ATP + D-Xylulose → ADP + H+ + D-Xylulose 5-phosphate  (cytosol)
   Genes: k141_106_2 or k141_240_3 or k141_86_138

Subsystem: Alternate Carbon Metabolism